Cardiolipin Biosynthesis CL(10:0/16:1(9Z)/18:0/28:1(9Z)) (SMP0004728, PW005526)

Organism: Saccharomyces cerevisiae
Category: Metabolite Pathway / Metabolic

Summary
The biosynthesis of cardiolipin (CL) begins in the endoplasmic reticulum. Glycerone phosphate interacts with an NADPH resulting in the release of NADP and glycerol 3-phosphate. Glycerol 3-phosphate reacts with glycerol-3-phosphate O-acyltransferase resulting in the release of 1-acyl-sn-glycerol 3-phosphate (lysophosphatidic acid or LysoPA). The resulting compound reacts with an acyl-CoA via lysophosphatidate acyltransferase, resulting in the release of a phosphatidic acid (PA or 1,2-diacyl-sn-glycerol 3-phosphate). Phosphatidic acid is transported to the mitochondrial outer membrane. Once in, it gets transported into the mitochondrial inner membrane. The phosphatidic acid reacts with cytidine triphosphate through a phosphatidate cytidyltransferase resulting in the release of a CDP-diacylglycerol (CDP-DG). The resulting compound reacts with a glycerol 3-phosphate through a CDP-diacylglycerol-glycerol-3-phosphate 3-phosphatidyltransferase resulting in the release of cytidine monophosphate and phosphatidylglycerophosphate (PGP). PGP reacts with phosphatidylglycerophosphatase GEP4 resulting in the release of phosphatidylglycerol (PG). PG reacts with a CDP-DG through a cardiolipin synthase resulting in the release of CL and cytidine monophosphate. Cardiolipin remodelling begins with the removal of an acyl chain to form 1-monolysocardiolipin (1-MLCL) via the lipase Cld1p. This is followed by the enzyme Taz1p transferring an acyl chain from a phospholipid (e.g. phosphatidylcholine) to reform cardiolipin.

Proteins
Glycerol-3-phosphate O-acyltransferase 2 (GPT2, P36148); Glycerol-3-phosphate O-acyltransferase 1 (SCT1, P32784); acyl-CoA:lyso-phospholipid acyltransferase (ALE1, Q08548); Probable 1-acyl-sn-glycerol-3-phosphate acyltransferase (SLC1, P33333); Lipase 4 (TGL4, P36165); Lysophosphatidic acid:oleoyl-CoA acyltransferase 1 (LOA1, Q06508); Lipase 5 (TGL5, Q12043); CDP-diacylglycerol--glycerol-3-phosphate 3-phosphatidyltransferase (PGS1, P25578); Phosphatidate cytidylyltransferase, mitochondrial (TAM41, P53230); Phosphatidylglycerophosphatase GEP4, mitochondrial (GEP4, P38812); Protein UPS1, mitochondrial (UPS1, Q05776); Mitochondrial distribution and morphology protein 34 (MDM34, P53083); Phosphatidate cytidylyltransferase (CDS1, P38221); Mitochondrial distribution and morphology protein 35 (MDM35, O60200); Maintenance of mitochondrial morphology protein 1 (MMM1, P41800); Mitochondrial distribution and morphology protein 10 (MDM10, P18409); Mitochondrial distribution and morphology protein 12 (MDM12, Q92328); Cardiolipin synthase (CMP-forming) (CRD1, Q07560); lipase Cldp1 (CENPK1137D_3078, N1P9W4); transacylase Taz1p (CENPK1137D_1833, N1NWI7)

Metabolites
(2E)-Hexadecenoyl-CoA; 1-MLCL(0:0/10:0/16:1(9Z)/18:0); 1-palmitoylglycerol 3-phosphate; 2-MLCL(10:0/16:1(9Z)/18:0/0:0); CDP-DG(10:0/16:1(9Z)); CDP-DG(18:0/28:1(9Z)); CL(10:0/16:1(9Z)/18:0/28:1(9Z)); Coenzyme A; Cytidine monophosphate; Cytidine triphosphate; Glycerol 3-phosphate; Glycerone phosphate; Hydrogen Ion; NADP; NADPH; PA(10:0/16:1(9Z)); PG(16:0/16:0); PGP(16:0/16:0); Palmityl-CoA; Phosphate; Pyrophosphate; Water

Reactions
1. Hydrogen Ion + Glycerone phosphate + NADPH => NADP + Glycerol 3-phosphate
2. (2E)-Hexadecenoyl-CoA + Glycerol 3-phosphate => Coenzyme A + 1-palmitoylglycerol 3-phosphate; catalysed by Glycerol-3-phosphate O-acyltransferase (GPT2, SCT1)
3. Palmityl-CoA + 1-palmitoylglycerol 3-phosphate => Coenzyme A + PA(10:0/16:1(9Z)); catalysed by oleoyl-CoA: lysophosphatidate acyltransferase (LOA1, ALE1, TGL4, SLC1, TGL5)
4. Transport: PA(10:0/16:1(9Z)) [Mitochondrial Outer Membrane] => PA(10:0/16:1(9Z)) [Inner Membrane]; transporter: Ups1/Mdm35p heterodimer (UPS1, MDM35)
5. Transport: PA(10:0/16:1(9Z)) [Endoplasmic Reticulum] => PA(10:0/16:1(9Z)) [Mitochondrial Outer Membrane]; transporter: ERMES COMPLEX (MMM1, MDM12, MDM10, MDM34)
6. PA(10:0/16:1(9Z)) + Cytidine triphosphate + Hydrogen Ion => CDP-DG(10:0/16:1(9Z)) + Pyrophosphate; catalysed by Phosphatidate cytidylyltransferase (CDS1, TAM41); EC 2.7.7.41
7. CDP-DG(10:0/16:1(9Z)) + Glycerol 3-phosphate => Cytidine monophosphate + PGP(16:0/16:0) + Hydrogen Ion; catalysed by CDP-diacylglycerol--glycerol-3-phosphate 3-phosphatidyltransferase (PGS1); EC 2.7.8.5
8. Water + PGP(16:0/16:0) => PG(16:0/16:0) + Phosphate; catalysed by Phosphatidylglycerophosphatase GEP4, mitochondrial (GEP4); EC 3.1.3.27
9. CDP-DG(18:0/28:1(9Z)) + PG(16:0/16:0) => Cytidine monophosphate + Hydrogen Ion + CL(10:0/16:1(9Z)/18:0/28:1(9Z)); catalysed by Cardiolipin synthase (CMP-forming) (CRD1); EC 2.7.8.41
10. CL(10:0/16:1(9Z)/18:0/28:1(9Z)) => CL(10:0/16:1(9Z)/18:0/28:1(9Z)) (the change is not specified)
11. CL(10:0/16:1(9Z)/18:0/28:1(9Z)) => 1-MLCL(0:0/10:0/16:1(9Z)/18:0); catalysed by lipase Cldp1 (CENPK1137D_3078)
12. 1-MLCL(0:0/10:0/16:1(9Z)/18:0) => 2-MLCL(10:0/16:1(9Z)/18:0/0:0)
13. 2-MLCL(10:0/16:1(9Z)/18:0/0:0) => 2-MLCL(10:0/16:1(9Z)/18:0/0:0) (the change is not specified)
14. 2-MLCL(10:0/16:1(9Z)/18:0/0:0) => CL(10:0/16:1(9Z)/18:0/28:1(9Z)); catalysed by transacylase Taz1p (CENPK1137D_1833)

References
PMID 8196651, PMID 7961476, PMID 15210723, PMID 7476212, PMID 8789261, PMID 9169874, PMID 11544256, PMID 8196765, PMID 24374639, PMID 7608137, PMID 1332308, PMID 8972579, PMID 8203164